De Novo Triacylglycerol Biosynthesis TG(20:3(5Z,8Z,11Z)/20:2(11Z,14Z)/18:2(9Z,12Z)) (SMP0034884, PW035786)

Organism: Homo sapiens
Category: Metabolite Pathway / Metabolic

Description
A triglyceride (TG, triacylglycerol, TAG, or triacylglyceride) is an ester derived from glycerol and three fatty acids. Triglycerides are the main constituents of body fat in humans and other animals, as well as vegetable fat. They are also present in the blood to enable the bidirectional transference of adipose fat and blood glucose from the liver, and are a major component of human skin oils. (Wikipedia) De novo biosynthesis of triglycerides is also known as the phosphatidic acid pathway, and it is mainly associated with the liver and adipose tissue. All membrane-localized enzymes are coloured dark green in the image. First, dihydroxyacetone phosphate (or glycerone phosphate) from glycolysis is used by the cytosolic enzyme glycerol-3-phosphate dehydrogenase [NAD(+)] to synthesize sn-glycerol 3-phosphate. Second, the mitochondrial outer membrane enzyme glycerol-3-phosphate acyltransferase esterifies an acyl-group to the sn-1 position of sn-glycerol 3-phosphate to form 1-acyl-sn-glycerol 3-phosphate (lysophosphatidic acid or LPA). The next three steps are localized to the endoplasmic reticulum membrane. The enzyme 1-acyl-sn-glycerol-3-phosphate acyltransferase converts LPA into phosphatidic acid (1,2-diacyl-sn-glycerol 3-phosphate) by esterifying an acyl-group to the sn-2 position of the glycerol backbone. Next, magnesium-dependent phosphatidate phosphatase catalyzes the conversion of phosphatidic acid into diacylglycerol. Last, the enzyme diacylglycerol O-acyltransferase synthesizes triacylglycerol from diacylglycerol and a fatty acyl-CoA.

Reactions
1. NADH + Dihydroxyacetone phosphate + Hydrogen Ion => NAD + Glycerol 3-phosphate; catalyst: Glycerol-3-phosphate dehydrogenase [NAD(+)], cytoplasmic (GPD1)
2. Meadoyl-CoA + Glycerol 3-phosphate => Coenzyme A + LPA(20:3(5Z,8Z,11Z)/0:0); catalyst: Glycerol-3-phosphate acyltransferase 1, mitochondrial (GPAM)
3. Eicosadienoyl-CoA + LPA(20:3(5Z,8Z,11Z)/0:0) => Coenzyme A + PA(20:3(5Z,8Z,11Z)/20:2(11Z,14Z)); catalyst: 1-acyl-sn-glycerol-3-phosphate acyltransferase alpha (AGPAT1)
4. Water + PA(20:3(5Z,8Z,11Z)/20:2(11Z,14Z)) => DG(20:3(5Z,8Z,11Z)/20:2(11Z,14Z)/0:0) + Phosphate; catalyst: Phosphatidate phosphatase LPIN1 (LPIN1)
5. Linoleoyl-CoA + DG(20:3(5Z,8Z,11Z)/20:2(11Z,14Z)/0:0) => Coenzyme A + TG(20:3(5Z,8Z,11Z)/20:2(11Z,14Z)/18:2(9Z,12Z)); catalyst: Diacylglycerol O-acyltransferase 1 (DGAT1)

Linked pathways
Glycolysis via Dihydroxyacetone phosphate

Proteins
Glycerol-3-phosphate acyltransferase 1, mitochondrial (GPAM, Q9HCL2); Glycerol-3-phosphate dehydrogenase [NAD(+)], cytoplasmic (GPD1, P21695); 1-acyl-sn-glycerol-3-phosphate acyltransferase alpha (AGPAT1, Q99943); Diacylglycerol O-acyltransferase 1 (DGAT1, O75907); Phosphatidate phosphatase LPIN1 (LPIN1, Q14693)

Metabolites
Coenzyme A; DG(20:3(5Z,8Z,11Z)/20:2(11Z,14Z)/0:0); Dihydroxyacetone phosphate; Eicosadienoyl-CoA; Glycerol 3-phosphate; Hydrogen Ion; LPA(20:3(5Z,8Z,11Z)/0:0); Linoleoyl-CoA; Meadoyl-CoA; NAD; NADH; PA(20:3(5Z,8Z,11Z)/20:2(11Z,14Z)); Phosphate; TG(20:3(5Z,8Z,11Z)/20:2(11Z,14Z)/18:2(9Z,12Z)); Water

References
PMID 18238778, PMID 21873652, PMID 16214399, PMID 8944226, PMID 24549054, PMID 7772607, PMID 14702039, PMID 17974005